Microbial metabolism in diverse environments - Thermococcus onnurineus
KEGG pathway ton01120
Organism: Thermococcus onnurineus (Prokaryotes > Archaea > Methanobacteriota > Thermococcus)
Derived from the reference map by orthology, which does not show that the pathway is active here.
Class: Pathway map

Pentose phosphate pathway, archaea, fructose-6P => ribose-5P (module M00580, complete in this genome):
1) D-Fructose 6-phosphate <=> D-arabino-Hex-3-ulose 6-phosphate. D-arabino-Hex-3-ulose 6-phosphate <=> D-Fructose 6-phosphate (R05339, EC 5.3.1.27). Catalysed by 3-hexulose-6-phosphate synthase / 6-phospho-3-hexuloisomerase: TON_0336.
2) D-arabino-Hex-3-ulose 6-phosphate <=> D-Ribulose 5-phosphate. D-Ribulose 5-phosphate + Formaldehyde <=> D-arabino-Hex-3-ulose 6-phosphate (R05338, EC 4.1.2.43). Catalysed by 3-hexulose-6-phosphate synthase / 6-phospho-3-hexuloisomerase: TON_0336.
3) D-Ribulose 5-phosphate <=> D-Ribose 5-phosphate. D-Ribose 5-phosphate <=> D-Ribulose 5-phosphate (R01056, EC 5.3.1.6). Catalysed by ribose 5-phosphate isomerase A: TON_0168.

Reductive pentose phosphate cycle (Calvin cycle) (module M00165, partly present):
1) CO2 + D-Ribulose 1,5-bisphosphate <=> 3-Phospho-D-glycerate. D-Ribulose 1,5-bisphosphate + CO2 + H2O <=> 2 3-Phospho-D-glycerate (R00024, EC 4.1.1.39). Catalysed by ribulose-bisphosphate carboxylase large chain: TON_1234.
2) 3-Phospho-D-glycerate <=> 3-Phospho-D-glyceroyl phosphate. ATP + 3-Phospho-D-glycerate <=> ADP + 3-Phospho-D-glyceroyl phosphate (R01512, EC 2.7.2.3). Catalysed by phosphoglycerate kinase: TON_0990.
3) 3-Phospho-D-glyceroyl phosphate <=> D-Glyceraldehyde 3-phosphate. D-Glyceraldehyde 3-phosphate + Orthophosphate + NAD+ <=> 3-Phospho-D-glyceroyl phosphate + NADH + H+ (R01061, EC 1.2.1.59). Catalysed by glyceraldehyde-3-phosphate dehydrogenase (NAD(P)+) (phosphorylating): TON_0639. Alternatively: D-Glyceraldehyde 3-phosphate + Orthophosphate + NADP+ <=> 3-Phospho-D-glyceroyl phosphate + NADPH + H+ (R01063, EC 1.2.1.59). Catalysed by glyceraldehyde-3-phosphate dehydrogenase (NAD(P)+) (phosphorylating): TON_0639.
4) D-Glyceraldehyde 3-phosphate <=> Glycerone phosphate (R01015, EC 5.3.1.1). Catalysed by triosephosphate isomerase (TIM): TON_1640.
5) D-Glyceraldehyde 3-phosphate + Glycerone phosphate <=> D-Fructose 1,6-bisphosphate. D-Fructose 1,6-bisphosphate <=> Glycerone phosphate + D-Glyceraldehyde 3-phosphate (R01068, EC 4.1.2.13). Catalysed by fructose 1,6-bisphosphate aldolase/phosphatase: TON_1497; fructose-bisphosphate aldolase, class I: TON_0903.
6) D-Fructose 1,6-bisphosphate <=> D-Fructose 6-phosphate. D-Fructose 1,6-bisphosphate + H2O <=> D-Fructose 6-phosphate + Orthophosphate (R00762, EC 3.1.3.11). Catalysed by fructose 1,6-bisphosphate aldolase/phosphatase: TON_1497.
7) D-Fructose 6-phosphate + D-Glyceraldehyde 3-phosphate <=> D-Erythrose 4-phosphate + D-Xylulose 5-phosphate (R01067, EC 2.2.1.1). Catalysed by transketolase: TON_1131, TON_1132.
8) D-Erythrose 4-phosphate + Glycerone phosphate <=> Sedoheptulose 1,7-bisphosphate. Sedoheptulose 1,7-bisphosphate <=> Glycerone phosphate + D-Erythrose 4-phosphate (R01829, EC 4.1.2.13). Catalysed by fructose-bisphosphate aldolase, class I: TON_0903.
9) From the product of step 7: D-Erythrose 4-phosphate + D-Fructose 6-phosphate <=> Sedoheptulose 7-phosphate + D-Glyceraldehyde 3-phosphate. Reaction R08575. No gene is listed for this step.
10) From the product of step 8: Sedoheptulose 1,7-bisphosphate <=> Sedoheptulose 7-phosphate. Reaction R01845. No gene is listed for this step.
11) Sedoheptulose 7-phosphate + D-Glyceraldehyde 3-phosphate <=> D-Ribose 5-phosphate + D-Xylulose 5-phosphate (R01641, EC 2.2.1.1). Catalysed by transketolase: TON_1131, TON_1132.
12) D-Ribose 5-phosphate <=> D-Ribulose 5-phosphate. Reaction R01056 (TON_0168), as in step 3 of module M00580.
13) From the product of step 11: D-Xylulose 5-phosphate <=> D-Ribulose 5-phosphate. Reaction R01529. No gene is listed for this step.
14) D-Ribulose 5-phosphate <=> D-Ribulose 1,5-bisphosphate. Reaction R01523. No gene is listed for this step.

Assimilatory sulfate reduction, sulfate => H2S (module M00176, partly present):
1) Sulfate <=> Adenylyl sulfate. ATP + Sulfate <=> Diphosphate + Adenylyl sulfate (R00529, EC 2.7.7.4). Catalysed by sulfate adenylyltransferase: TON_1707.
2) Adenylyl sulfate <=> 3'-Phosphoadenylyl sulfate. ATP + Adenylyl sulfate <=> ADP + 3'-Phosphoadenylyl sulfate (R00509, EC 2.7.1.25). Catalysed by adenylylsulfate kinase: TON_1704.
3) 3'-Phosphoadenylyl sulfate <=> Sulfite. Thioredoxin + 3'-Phosphoadenylyl sulfate <=> Thioredoxin disulfide + Sulfite + Adenosine 3',5'-bisphosphate (R02021, EC 1.8.4.8). Catalysed by phosphoadenosine phosphosulfate reductase: TON_0957.
4) Sulfite <=> Hydrogen sulfide. Reaction R00858 or R00859. No gene is listed for this step.

Further reactions:
* (S)-Methylmalonyl-CoA <=> (R)-Methylmalonyl-CoA. (R)-Methylmalonyl-CoA <=> (S)-Methylmalonyl-CoA (R02765, EC 5.1.99.1). Catalysed by methylmalonyl-CoA/ethylmalonyl-CoA epimerase: TON_1074.
* (R)-Methylmalonyl-CoA <=> Succinyl-CoA (R00833, EC 5.4.99.2). Catalysed by methylmalonyl-CoA mutase, N-terminal domain: TON_1110; methylmalonyl-CoA mutase, C-terminal domain: TON_1076.
* Acetoacetyl-CoA <=> Acetyl-CoA. 2 Acetyl-CoA <=> CoA + Acetoacetyl-CoA (R00238, EC 2.3.1.9). Catalysed by acetyl-CoA C-acetyltransferase: TON_1302.
* Acetyl-CoA <=> Pyruvate. 2 Reduced ferredoxin + Acetyl-CoA + CO2 + 2 H+ <=> 2 Oxidized ferredoxin + Pyruvate + CoA (R01196, EC 1.2.7.1, 1.2.7.11). Catalysed by pyruvate ferredoxin oxidoreductase alpha subunit: TON_1481; pyruvate ferredoxin oxidoreductase beta subunit: TON_1482; pyruvate ferredoxin oxidoreductase delta subunit: TON_1480; 2-oxoglutarate/2-oxoacid ferredoxin oxidoreductase subunit alpha: TON_0584, TON_0587, TON_0860; 2-oxoglutarate/2-oxoacid ferredoxin oxidoreductase subunit beta: TON_0583, TON_0586, TON_0861; 2-oxoisovalerate/pyruvate ferredoxin oxidoreductase gamma subunit: TON_1476.
* Pyruvate <=> Phosphoenolpyruvate. ATP + Pyruvate + H2O <=> AMP + Phosphoenolpyruvate + Orthophosphate (R00199, EC 2.7.9.2). Catalysed by pyruvate, water dikinase: TON_0311.
* Pyruvate <=> Oxaloacetate. ATP + Pyruvate + HCO3- <=> ADP + Orthophosphate + Oxaloacetate (R00344, EC 6.4.1.1). Catalysed by pyruvate carboxylase subunit B: TON_0904.
* Succinyl-CoA <=> 2-Oxoglutarate. 2 Reduced ferredoxin + Succinyl-CoA + CO2 + 2 H+ <=> 2 Oxidized ferredoxin + 2-Oxoglutarate + CoA (R01197, EC 1.2.7.11, 1.2.7.3). Catalysed by 2-oxoglutarate/2-oxoacid ferredoxin oxidoreductase subunit alpha: TON_0584, TON_0587, TON_0860; 2-oxoglutarate/2-oxoacid ferredoxin oxidoreductase subunit beta: TON_0583, TON_0586, TON_0861; 2-oxoglutarate ferredoxin oxidoreductase subunit delta: TON_0588; 2-oxoglutarate ferredoxin oxidoreductase subunit gamma: TON_0582, TON_0585.
* (2S)-Ethylmalonyl-CoA <=> (2R)-Ethylmalonyl-CoA (R09979, EC 5.1.99.1). Catalysed by methylmalonyl-CoA/ethylmalonyl-CoA epimerase: TON_1074.
* 2-Oxoglutarate <=> L-Glutamate. L-Glutamate + NADP+ + H2O <=> 2-Oxoglutarate + Ammonia + NADPH + H+ (R00248, EC 1.4.1.13, 1.4.1.3). Catalysed by glutamate dehydrogenase (NAD(P)+): TON_0157; glutamate synthase (NADPH) small chain: TON_0542, TON_0702, TON_1336, TON_1376.
* Glycine <=> L-Serine. 5,10-Methylenetetrahydrofolate + Glycine + H2O <=> Tetrahydrofolate + L-Serine (R00945, EC 2.1.2.1). Catalysed by glycine hydroxymethyltransferase: TON_0821.
* Hydroxypyruvate <=> D-Glycerate. D-Glycerate + NAD+ <=> Hydroxypyruvate + NADH + H+ (R01388, EC 1.1.1.26). Catalysed by glyoxylate reductase: TON_0569, TON_0945.
* D-Glycerate <=> 2-Phospho-D-glycerate. D-Glycerate + ATP <=> 2-Phospho-D-glycerate + ADP (R08572, EC 2.7.1.165). Catalysed by glycerate 2-kinase: TON_1228.
* 2-Phospho-D-glycerate <=> Phosphoenolpyruvate. 2-Phospho-D-glycerate <=> Phosphoenolpyruvate + H2O (R00658, EC 4.2.1.11). Catalysed by enolase 1/2/3: TON_0111, TON_1613.
* D-Fructose 6-phosphate <=> alpha-D-Glucose 6-phosphate. alpha-D-Glucose 6-phosphate <=> D-Fructose 6-phosphate (R13199, EC 5.3.1.9). Catalysed by glucose-6-phosphate isomerase, archaeal: TON_0247.
* alpha-D-Glucose 6-phosphate <=> beta-D-Glucose 6-phosphate (R02739, EC 5.3.1.9). Catalysed by glucose-6-phosphate isomerase, archaeal: TON_0247.
* Coenzyme M 7-mercaptoheptanoylthreonine-phosphate heterodisulfide <=> Coenzyme B + Coenzyme M. Coenzyme B + Coenzyme M + 2 Reduced ferredoxin + 2 CO2 + 2 H+ <=> Coenzyme M 7-mercaptoheptanoylthreonine-phosphate heterodisulfide + 2 Oxidized ferredoxin + 2 Formate (R11944, EC 1.8.98.6). Catalysed by formate dehydrogenase (coenzyme F420) alpha subunit: TON_0539, TON_1563.
* CO2 <=> CO. CO + H2O + 2 Oxidized ferredoxin <=> CO2 + 2 Reduced ferredoxin + 2 H+ (R07157, EC 1.2.7.4). Catalysed by anaerobic carbon-monoxide dehydrogenase iron sulfur subunit: TON_1017; anaerobic carbon-monoxide dehydrogenase catalytic subunit: TON_1018.
* Maleic acid <=> Fumarate (R01087, EC 5.2.1.1). Catalysed by maleate isomerase: TON_1011.
* D-Glyceraldehyde <=> D-Glycerate. D-Glyceraldehyde + H2O + Oxidized ferredoxin <=> D-Glycerate + H+ + Reduced ferredoxin (R08571, EC 1.2.7.5). Catalysed by aldehyde:ferredoxin oxidoreductase: TON_0444, TON_0749, TON_1354, TON_1807.
* Acetate <=> Acetyl-CoA. ATP + Acetate + CoA <=> ADP + Acetyl-CoA + Orthophosphate (R00229, EC 6.2.1.13). Catalysed by acetate---CoA ligase (ADP-forming) subunit alpha: TON_1001, TON_1097, TON_1313, TON_1665; acetate---CoA ligase (ADP-forming) subunit beta: TON_0327, TON_1002.
* Glycolate <=> Glyoxylate. Glycolate + NAD+ <=> Glyoxylate + NADH + H+ (R00717, EC 1.1.1.26). Catalysed by glyoxylate reductase: TON_0569, TON_0945.
* Pyruvate <=> Phosphoenolpyruvate. ATP + Pyruvate <=> ADP + Phosphoenolpyruvate (R00200, EC 2.7.1.40). Catalysed by pyruvate kinase: TON_0785.
* Oxaloacetate <=> Phosphoenolpyruvate. GTP + Oxaloacetate <=> GDP + Phosphoenolpyruvate + CO2 (R00431, EC 4.1.1.32). Catalysed by phosphoenolpyruvate carboxykinase (GTP): TON_0192.
* Oxaloacetate <=> Phosphoenolpyruvate. ITP + Oxaloacetate <=> IDP + Phosphoenolpyruvate + CO2 (R00726, EC 4.1.1.32). Catalysed by phosphoenolpyruvate carboxykinase (GTP): TON_0192.
* L-Glutamate <=> L-Glutamine. 2 L-Glutamate + NADP+ <=> L-Glutamine + 2-Oxoglutarate + NADPH + H+ (R00114, EC 1.4.1.13). Catalysed by glutamate synthase (NADPH) small chain: TON_0542, TON_0702, TON_1336, TON_1376.
* L-Glutamate <=> 2-Oxoglutarate. L-Glutamate + NAD+ + H2O <=> 2-Oxoglutarate + Ammonia + NADH + H+ (R00243, EC 1.4.1.3). Catalysed by glutamate dehydrogenase (NAD(P)+): TON_0157.
* 4-Aminobutanoate <=> Succinate semialdehyde. 4-Aminobutanoate + 2-Oxoglutarate <=> Succinate semialdehyde + L-Glutamate (R01648, EC 2.6.1.19). Catalysed by 4-aminobutyrate aminotransferase: TON_0483, TON_1605.
* L-Glutamate <=> L-Glutamyl-tRNA(Glu). tRNA(Glu) + L-Glutamate + ATP <=> L-Glutamyl-tRNA(Glu) + Diphosphate + AMP (R05578, EC 6.1.1.17). Catalysed by glutamyl-tRNA synthetase: TON_0189.
* 3-Phospho-D-glycerate <=> 3-Phosphonooxypyruvate. 3-Phospho-D-glycerate + NAD+ <=> 3-Phosphonooxypyruvate + NADH + H+ (R01513, EC 1.1.1.95). Catalysed by D-3-phosphoglycerate dehydrogenase / 2-oxoglutarate reductase: TON_1463.
* D-Glyceraldehyde 3-phosphate <=> 3-Phospho-D-glycerate. D-Glyceraldehyde 3-phosphate + H2O + 2 Oxidized ferredoxin <=> 3-Phospho-D-glycerate + 2 H+ + 2 Reduced ferredoxin (R07159, EC 1.2.7.6). Catalysed by glyceraldehyde-3-phosphate dehydrogenase (ferredoxin): TON_1498.
* D-Fructose 6-phosphate <=> D-Fructose 1,6-bisphosphate. ADP + D-Fructose 6-phosphate <=> AMP + D-Fructose 1,6-bisphosphate (R05805, EC 2.7.1.146). Catalysed by ADP-dependent phosphofructokinase/glucokinase: TON_0246, TON_1012.
* D-Ribose 5-phosphate <=> 5-Phospho-alpha-D-ribose 1-diphosphate. ATP + D-Ribose 5-phosphate <=> AMP + 5-Phospho-alpha-D-ribose 1-diphosphate (R01049, EC 2.7.6.1). Catalysed by ribose-phosphate pyrophosphokinase: TON_1403.
* Glutaconyl-1-CoA <=> Crotonoyl-CoA. Glutaconyl-1-CoA <=> Crotonoyl-CoA + CO2 (R03028, EC 1.3.8.6, 7.2.4.5). Catalysed by carboxybiotin decarboxylase: TON_0038; glutaconyl-CoA/methylmalonyl-CoA decarboxylase subunit gamma: TON_0039; glutaconyl-CoA/methylmalonyl-CoA decarboxylase subunit delta: TON_0040.
* L-Serine <=> 5,10-Methylenetetrahydromethanopterin. L-Serine + 5,6,7,8-Tetrahydromethanopterin <=> 5,10-Methylenetetrahydromethanopterin + Glycine + H2O (R09099, EC 2.1.2.1). Catalysed by glycine hydroxymethyltransferase: TON_0821.
* 2-Phospho-D-glycerate <=> 3-Phospho-D-glycerate (R01518, EC 5.4.2.12). Catalysed by 2,3-bisphosphoglycerate-independent phosphoglycerate mutase: TON_0442.
* alpha-D-Glucose 6-phosphate <=> beta-D-Fructose 6-phosphate (R02740, EC 5.3.1.9). Catalysed by glucose-6-phosphate isomerase, archaeal: TON_0247.
* 4-Hydroxybenzoate <=> Phenol. 4-Hydroxybenzoate <=> Phenol + CO2 (R01238, EC 4.1.1.61). Catalysed by flavin prenyltransferase: TON_0661.
* Formate <=> CO2. Formate + NAD+ <=> H+ + CO2 + NADH (R00519, EC 1.17.1.9). Catalysed by formate dehydrogenase iron-sulfur subunit: TON_0280, TON_0540, TON_1564.
* Formate <=> CO2. Formate + Coenzyme F420 <=> CO2 + Reduced coenzyme F420 (R10797, EC 1.17.98.3). Catalysed by formate dehydrogenase (coenzyme F420) alpha subunit: TON_0539, TON_1563.
* Coenzyme F420 <=> Reduced coenzyme F420. Coenzyme F420 + Hydrogen <=> Reduced coenzyme F420 (R03025, EC 1.12.98.1). Catalysed by coenzyme F420 hydrogenase subunit alpha: TON_1559; coenzyme F420 hydrogenase subunit beta: TON_1561; coenzyme F420 hydrogenase subunit gamma: TON_1560.
* L-Aspartate 4-semialdehyde <=> (2S,4S)-4-Hydroxy-2,3,4,5-tetrahydrodipicolinate. L-Aspartate 4-semialdehyde + Pyruvate <=> (2S,4S)-4-Hydroxy-2,3,4,5-tetrahydrodipicolinate + H2O (R10147, EC 4.3.3.7). Catalysed by 4-hydroxy-tetrahydrodipicolinate synthase: TON_0506.
* Ammonia <=> L-Glutamine. ATP + L-Glutamate + Ammonia <=> ADP + Orthophosphate + L-Glutamine (R00253, EC 6.3.1.2). Catalysed by glutamine synthetase: TON_1772.
* Polysulfide <=> Polysulfide + Hydrogen sulfide. Hydrogen + Polysulfide(n) <=> Hydrogen sulfide + Polysulfide(n-1) (R10390, EC 1.12.98.4). Catalysed by sulfhydrogenase subunit alpha: TON_0052, TON_0534; sulfhydrogenase subunit delta: TON_0053, TON_0535; sulfhydrogenase subunit gamma (sulfur reductase): TON_0054, TON_0536; sulfhydrogenase subunit beta (sulfur reductase): TON_0055, TON_0537.
* Hydrogen sulfide <=> Sulfur. Hydrogen sulfide + NAD+ <=> Sulfur + NADH + H+ (R10419, EC 1.8.1.18). Catalysed by CoA-dependent NAD(P)H sulfur oxidoreductase: TON_0305.
* Hydrogen sulfide <=> Sulfur. Hydrogen sulfide + NADP+ <=> Sulfur + NADPH + H+ (R10438, EC 1.8.1.18). Catalysed by CoA-dependent NAD(P)H sulfur oxidoreductase: TON_0305.
* Carbamoyl phosphate <=> Ammonia + CO2. ATP + Ammonia + HCO3- <=> ADP + Carbamoyl phosphate + H2O (R00150, EC 2.7.2.2). Catalysed by carbamate kinase: TON_1502.
* O-Phospho-L-serine <=> L-Serine. O-Phospho-L-serine + H2O <=> L-Serine + Orthophosphate (R00582, EC 3.1.3.3). Catalysed by phosphoserine phosphatase: TON_1161, TON_1175.
* D-Fructose 1-phosphate <=> Glycerone phosphate. D-Fructose 1-phosphate <=> Glycerone phosphate + D-Glyceraldehyde (R02568, EC 4.1.2.13). Catalysed by fructose 1,6-bisphosphate aldolase/phosphatase: TON_1497; fructose-bisphosphate aldolase, class I: TON_0903.
* beta-D-Glucose <=> beta-D-Glucose 6-phosphate. beta-D-Glucose + ADP <=> beta-D-Glucose 6-phosphate + AMP (R09086, EC 2.7.1.147). Catalysed by ADP-dependent phosphofructokinase/glucokinase: TON_0246, TON_1012.
* alpha-D-Glucose <=> alpha-D-Glucose 6-phosphate. alpha-D-Glucose + ADP <=> alpha-D-Glucose 6-phosphate + AMP (R09085, EC 2.7.1.147). Catalysed by ADP-dependent phosphofructokinase/glucokinase: TON_0246, TON_1012.
* D-Glucose 1-phosphate <=> alpha-D-Glucose 6-phosphate (R00959, EC 5.4.2.2). Catalysed by phosphomannomutase / phosphoglucomutase: TON_0244.
* Benzoyl phosphate <=> Benzoate. Benzoyl phosphate + H2O <=> Benzoate + Orthophosphate (R01421, EC 3.6.1.7). Catalysed by acylphosphatase: TON_1490.
* O-Phospho-L-homoserine <=> L-Threonine. O-Phospho-L-homoserine + H2O <=> L-Threonine + Orthophosphate (R01466, EC 4.2.3.1). Catalysed by threonine synthase: TON_0166, TON_1232, TON_1428.
* L-Homoserine <=> L-Aspartate 4-semialdehyde. L-Homoserine + NAD+ <=> L-Aspartate 4-semialdehyde + NADH + H+ (R01773, EC 1.1.1.3). Catalysed by homoserine dehydrogenase: TON_0036.
* L-Homoserine <=> L-Aspartate 4-semialdehyde. L-Homoserine + NADP+ <=> L-Aspartate 4-semialdehyde + NADPH + H+ (R01775, EC 1.1.1.3). Catalysed by homoserine dehydrogenase: TON_0036.
* N-Succinyl-LL-2,6-diaminoheptanedioate <=> LL-2,6-Diaminoheptanedioate. N-Succinyl-LL-2,6-diaminoheptanedioate + H2O <=> Succinate + LL-2,6-Diaminoheptanedioate (R02734, EC 3.5.1.18). Catalysed by succinyl-diaminopimelate desuccinylase: TON_1462, TON_1785.
* L-Fuculose 1-phosphate <=> (S)-Lactaldehyde + Glycerone phosphate. L-Fuculose 1-phosphate <=> Glycerone phosphate + (S)-Lactaldehyde (R02262, EC 4.1.2.17). Catalysed by L-fuculose-phosphate aldolase: TON_1527.
* O-Phospho-L-serine <=> 3-Phosphonooxypyruvate. O-Phospho-L-serine + 2-Oxoglutarate <=> 3-Phosphonooxypyruvate + L-Glutamate (R04173, EC 2.6.1.52). Catalysed by phosphoserine transaminase: TON_0061.
* Chloroacetic acid <=> Glycolate. Chloroacetic acid + H2O <=> Glycolate + Hydrochloric acid (R05287, EC 3.8.1.2). Catalysed by 2-haloacid dehalogenase: TON_1169.
* 2,4-Diamino-6-nitrotoluene <=> 2,4-Diamino-6-hydroxylaminotoluene (R08034, EC 1.2.7.1, 1.2.7.4). Catalysed by pyruvate ferredoxin oxidoreductase alpha subunit: TON_1481; pyruvate ferredoxin oxidoreductase beta subunit: TON_1482; pyruvate ferredoxin oxidoreductase delta subunit: TON_1480; 2-oxoisovalerate/pyruvate ferredoxin oxidoreductase gamma subunit: TON_1476; anaerobic carbon-monoxide dehydrogenase iron sulfur subunit: TON_1017; anaerobic carbon-monoxide dehydrogenase catalytic subunit: TON_1018.

Modules complete in this genome:
* Pentose phosphate pathway, archaea, fructose-6P => ribose-5P (M00580)
* Sulfur reduction, sulfur => sulfide (M00986)
